Cardiolipin Biosynthesis CL(13:0/i-16:0/a-21:0/23:0) (SMP0226113)

Organism: Homo sapiens
Category: Metabolite Pathway / Metabolic

Summary:
Cardiolipin (CL) is an important component of the inner mitochondrial membrane where it constitutes about 20% of the total lipid composition. It is essential for the optimal function of numerous enzymes that are involved in mitochondrial energy metabolism (Wikipedia). Cardiolipin biosynthesis occurs mainly in the mitochondria, but there also exists an alternative synthesis route for CDP-diacylglycerol that takes place in the endoplasmic reticulum. This second route may supplement this pathway. All membrane-localized enzymes are coloured dark green in the image. First, dihydroxyacetone phosphate (or glycerone phosphate) from glycolysis is used by the cytosolic enzyme glycerol-3-phosphate dehydrogenase [NAD(+)] to synthesize sn-glycerol 3-phosphate. Second, the mitochondrial outer membrane enzyme glycerol-3-phosphate acyltransferase esterifies an acyl-group to the sn-1 position of sn-glycerol 3-phosphate to form 1-acyl-sn-glycerol 3-phosphate (lysophosphatidic acid or LPA). Third, the enzyme 1-acyl-sn-glycerol-3-phosphate acyltransferase converts LPA into phosphatidic acid (PA or 1,2-diacyl-sn-glycerol 3-phosphate) by esterifying an acyl-group to the sn-2 position of the glycerol backbone. PA is then transferred to the inner mitochondrial membrane to continue cardiolipin synthesis. Fourth, magnesium-dependent phosphatidate cytidylyltransferase catalyzes the conversion of PA into CDP-diacylglycerol. Fifth, CDP-diacylglycerol--glycerol-3-phosphate 3-phosphatidyltransferase synthesizes phosphatidylglycerophosphate (PGP). Sixth, phosphatidylglycerophosphatase and protein-tyrosine phosphatase dephosphorylates PGP to form phosphatidylglycerol (PG). Last, cardiolipin synthase catalyzes the synthesis of cardiolipin by transferring a phosphatidyl group from a second CDP-diacylglycerol to PG. It requires a divalent metal cation cofactor.

References:
PMID 16678169, PMID 21173190, PMID 22409430, PMID 18238778, PMID 16460752, PMID 24549054, PMID 7772607, PMID 14702039, PMID 17974005